Lactobacillus reuteri strain 117w (Tjmoutinho/Lactobacillus): Terpenoid backbone biosynthesis
Organism: Limosilactobacillus reuteri
9 reactions and 8 genes.
The model file names no subsystems; reactions are grouped by the subsystem or pathway that their identifiers have in BiGG, VMH, KEGG or MetaCyc, so a group may be only a fragment of its pathway.

reaction | equation | compartment | EC | gene rule | PMID
ATP:(R)-mevalonate 5-phosphotransferase | ATP + Mevalonic acid <=> ADP + H+ + 5-phosphomevalonate | cytosol | 2.7.1.36 | 1598_._323_._peg_._2143 or 1598_._323_._peg_._2136 | -
ATP:(R)-5-phosphomevalonate phosphotransferase | ATP + H+ + 5-phosphomevalonate <=> ADP + 5-diphosphomevalonate | cytosol | 2.7.4.2 | 1598_._323_._peg_._2141 | -
ATP:(R)-5-diphosphomevalonate carboxy-lyase (adding ATP; isopentenyl-diphosphate-forming) | ATP + 5-diphosphomevalonate => ADP + Phosphate + CO2 + Isopentenyldiphosphate | cytosol | 4.1.1.33 | 1598_._323_._peg_._2142 | -
Isopentenyl-diphosphate delta3-delta2-isomerase | Isopentenyldiphosphate <=> DMAPP | cytosol | 5.3.3.2 | 1598_._323_._peg_._2140 | -
Dimethylallyl-diphosphate:isopentenyl-diphosphate | Isopentenyldiphosphate + DMAPP => PPi + H+ + Geranyldiphosphate | cytosol | 2.5.1.1 | 1598_._323_._peg_._1998 | -
Geranyl-diphosphate:isopentenyl-diphosphate geranyltrans-transferase | Isopentenyldiphosphate + Geranyldiphosphate => PPi + H+ + Farnesyldiphosphate | cytosol | 2.5.1.10 | 1598_._323_._peg_._1998 or 1598_._323_._peg_._1998 | -
Undecaprenyl diphosphate synthase | 8 Isopentenyldiphosphate + Farnesyldiphosphate <=> 8 PPi + 8 H+ + Bactoprenyl diphosphate | cytosol | 2.5.1.31 | 1598_._323_._peg_._1664 | -
(2E,6E)-farnesyl-diphosphate:isopentenyl-diphosphate farnesyltranstransferase (adding 3 isopentenyl units) | 3 Isopentenyldiphosphate + Farnesyldiphosphate => 3 PPi + 3 H+ + all-trans-Hexaprenyl diphosphate | cytosol | 2.5.1.83 | - | -
(R)-Mevalonate:NAD+ oxidoreductase (CoA-acetylating) | 2 NAD + CoA + Mevalonic acid <=> 2 NADH + 2 H+ + HMG-CoA | cytosol | 1.1.1.88 | 1598_._323_._peg_._2275 | -

Genes: 1598_._323_._peg_._2140, 1598_._323_._peg_._2142, 1598_._323_._peg_._2143, 1598_._323_._peg_._2136, 1598_._323_._peg_._2275, 1598_._323_._peg_._1998, 1598_._323_._peg_._2141, 1598_._323_._peg_._1664